AGORA2 Enterococcus faecalis ERV25: Heme synthesis
Organism: Enterococcus faecalis ERV25
7 reactions and 1 gene.

reaction | equation | compartment | EC | gene rule | PMID
FCLTc: Ferrochelatase, Cytosol | Fe2+ + Protoporphyrin → 2 H+ + Protoheme | cytosol | - | - | -
G1SAT: glutamate-1-semialdehyde aminotransferase | L-Glutamate 1-semialdehyde ⇌ 5-Amino-4-oxopentanoate | cytosol | 5.4.3.8 | - | -
PPBNGS: Porphobilinogen Synthase | 2 5-Amino-4-oxopentanoate → 2 H2O + H+ + Porphobilinogen | cytosol | 4.2.1.24 | - | -
HMBS: Hydroxymethylbilane Synthase | H2O + 4 Porphobilinogen → Hydroxymethylbilane + 4 Ammonium | cytosol | 2.5.1.61, 4.3.1.8 | - | -
UPP3S: Uroporphyrinogen-Iii Synthase | Hydroxymethylbilane → H2O + Uroporphyrinogen III | cytosol | 4.2.1.75 | - | -
UPPDC1: Uroporphyrinogen Decarboxylase (Uroporphyrinogen Iii) | 4 H+ + Uroporphyrinogen III → 4 CO2 + Coproporphyrinogen III | cytosol | 4.1.1.37 | - | -
CPPPGO: Coproporphyrinogen Oxidase (O2 Required) | Coproporphyrinogen III + 2 H+ + O2 → 2 CO2 + 2 H2O + Protoporphyrinogen IX | cytosol | 1.3.3.3 | HMPREF1331_RS11440 | -